Model Exported from COBRA Toolbox (emilpaulitz/PCM): MetaCyc:4-amino-2-methyl-5-diphosphomethylpyrimidine biosynthesis I
Organism: an organism or community that the file does not name
3 reactions and 1 gene.

1. 5-amino-1-(5-phospho-D-ribosyl)imidazole formate-lyase (decarboxylating, 4-amino-2-methyl-5-phosphomethylpyrimidine-forming) (R03472), EC 4.1.99.17
   5-Aminoimidazole ribonucleotide + S-Adenosylmethionine + 1.45132 prot_O82392 -> Formate + L-Methionine + H+, proton + CO + 4-Amino-2-methyl-5-(phosphooxymethyl)pyrimidine + 5'-Deoxyadenosine  (chloroplast)
   Genes: At2g29630
   Rhea 24840, 24841; KEGG R03472; MetaNetX MNXR108194

2. 5-amino-1-(5-phospho-D-ribosyl)imidazole formate-lyase (decarboxylating, 4-amino-2-methyl-5-phosphomethylpyrimidine-forming) (reversible) (R03472_REV), EC 4.1.99.17
   Formate + L-Methionine + H+, proton + CO + 4-Amino-2-methyl-5-(phosphooxymethyl)pyrimidine + 5'-Deoxyadenosine + 0.991049 prot_O82392 -> 5-Aminoimidazole ribonucleotide + S-Adenosylmethionine  (chloroplast)
   Genes: At2g29630
   Rhea 24840, 24841; KEGG R03472; MetaNetX MNXR108194

3. ATP:4-amino-2-methyl-5-phosphomethylpyrimidine phosphotransferase (R04509), EC 2.7.4.7
   Adenosine 5-triphosphate + 4-Amino-2-methyl-5-(phosphooxymethyl)pyrimidine + 0.447474 prot_standard -> Adenosine 5-diphosphate + 2 H+, proton + 4-Amino-5-hydroxymethyl-2-methylpyrimidine diphosphate  (chloroplast)
   Rhea 19893, 19894; KEGG R04509; MetaNetX MNXR103045
   Note: Imported from aragem model, gpr from Uniprot